Reactions with no subsystem in Peptoniphilus harei ERR2221371
Subsystem of AGORA2 Peptoniphilus harei ERR2221371, a genome-scale metabolic model of Peptoniphilus harei ERR2221371, version 2.01. It holds 1 reaction.

- 0.0030965 10-Formyltetrahydrofolate + 0.0030965 2-Demethylmenaquinone 8 + 0.0030965 5-Methyltetrahydrofolate + 0.0030965 acyl carrier protein + 0.025011 Peptidoglycan polymer (n subunits) + 0.0030965 Adenosylcobalamin + 0.42793 L-alanine + 0.0030965 S-Adenosyl-L-methionine + 0.2467 L-arginine + 0.20083 L-asparagine + 0.20083 L-aspartate + 40.1102 ATP + 0.0030965 calcium(2+) + 0.0030965 Chloride + 0.010648 cardiolipin (tetraoctadecanoyl, n-C18:0) + 0.010648 cardiolipin (14-methyl-hexadecanoyl, anteiso-C17) + 0.010648 cardiolipin (15-methyl-hexadecanoyl, iso-C17) + 0.0030965 CoA + 0.0030965 Co2+ + 0.084104 CTP + 0.0030965 Cu2+ + 0.076147 L-cysteine + 0.021134 dATP + 0.010913 dCTP + 0.010913 dGTP + DNA replication + 0.021134 dTTP + 0.0030965 FAD + 0.0030965 Fe2+ + 0.0030965 Fe3+ + 0.21909 L-glutamine + 0.21909 L-glutamate + 0.50987 Glycine + 0.001806 glycerol teichoic acid (n=45), linked, unsubstituted + 0.001806 glycerol teichoic acid (n=45), linked, D-ala substituted + 0.001806 glycerol teichoic acid (n=45), linked, glucose substituted + 0.0030965 Reduced glutathione + 0.13541 GTP + 35.5403 H2O + 0.079264 L-histidine + 0.2418 L-isoleucine + 0.0030965 potassium + 0.37539 L-leucine + 0.28544 L-lysine + 0.1278 L-methionine + 0.0030965 magnesium + 0.0030965 Mn2+ + 0.0030965 Menaquinone 8 + 0.0030965 NAD+ + 0.0030965 NADP+ + 0.010648 phosphatidylethanolamine (dioctadecanoyl, n-C18:0) + 0.010648 Phosphatidylethanolamine (14-methyl-hexadecanoyl, anteiso-C17) + 0.010648 Phosphatidylethanolamine (15-methyl-hexadecanoyl, iso-C17) + 0.010648 Phosphatidylglycerol (dioctadecanoyl, n-C18:0) + 0.010648 Phosphatidylglycerol (14-methyl-hexadecanoyl, anteiso-C17) + 0.010648 Phosphatidylglycerol (15-methyl-hexadecanoyl, iso-C17) + 0.15452 L-phenylalanine + 0.0030965 Protoheme + 0.18435 L-proline + Protein biosynthesis + 0.0030965 Putrescine + 0.0030965 Pyridoxal 5-phosphate + 0.0030965 Ubiquinone-8 + 0.0030965 Riboflavin + RNA transcription + 0.17946 L-serine + 0.0030965 Siroheme + 0.0030965 sulfate + 0.0030965 Spermidine + 0.001885 minor teichoic acid (acetylgalactosamine glucose phosphate, n=30) + 0.0030965 5,6,7,8-Tetrahydrofolate + 0.0030965 Thiamine diphosphate + 0.21107 L-threonine + 0.047202 L-tryptophan + 0.12068 L-tyrosine + 0.025011 Undecaprenyl diphosphate + 0.090832 UTP + 0.35223 L-valine + 0.0030965 Zinc -> 0.025011 Peptidoglycan polymer (n-1 subunits) + 40 ADP + 0.0030965 apoprotein + Produced biomass + 0.0030965 Cobinamide + 0.0030965 5,6-Dimethylbenzimidazole + 40 H+ + 39.9969 phosphate + 0.48461 Diphosphate in the cytoplasm. bio1, no gene assigned.